One subsystem of Arabidopsis (sysbiolux/ISB705MetabolicNetworkModeling), a genome-scale metabolic model of Arabidopsis thaliana: 21 reactions and 36 genes.
The model file names no subsystems; reactions are grouped by the subsystem or pathway that their identifiers have in BiGG, VMH, KEGG or MetaCyc, so a group may be only a fragment of its pathway.

1. aspartate aminotransferase, cytoplasmic isozyme 2 / transaminase A (ASP4)
   2-Oxoglutarate_c + L-Tyrosine <-> 3-(4-Hydroxyphenyl)pyruvate + L-Glutamate_c  (cytosol)

2. 4-hydroxyphenylpyruvate dioxygenase (HPD)
   3-(4-Hydroxyphenyl)pyruvate + Oxygen_c -> CO2_c + Homogentisate  (cytosol)
   Genes: PDS1 [AT1G06570]

3. UbiA prenyltransferase family protein
   1,4-Dihydroxy-2-naphthoate + all-trans-Octaprenyl diphosphate <-> 2-Demethylmenaquinone + CO2_c + Pyrophosphate_c  (cytosol)
   Genes: SPS2 [AT1G17050] or ABC4 [AT1G60600] or SPS1 [AT1G78510] or COS1 [AT2G44050] or COX10 [AT2G44520]

4. UbiE/COQ5 methyltransferase family protein
   2-Demethylmenaquinone + S-Adenosyl-L-methionine -> Menaquinone + S-Adenosyl-L-homocysteine  (cytosol)
   Genes: AT1G50000 or PRMT1A [AT2G19670] or DIM1A [AT2G47420] or AT3G13180 or PRMT6 [AT3G20020] or AT3G27180 or PRMT7 [AT4G16570] or PRMT11 [AT4G29510] or AT5G57300 or DIM1B [AT5G66360]

5. HPT1 (HOMOGENTISATE PHYTYLTRANSFERASE 1); prenyltransferase  [SP:Q8VWJ1_ARATH]
   Homogentisate + Phytyl diphosphate -> 2-Methyl-6-phytylquinol + CO2_c + Pyrophosphate_c  (cytosol)
   Genes: HPT1 [AT2G18950]

6. VTE1 (VITAMIN E DEFICIENT 1)  [SP:Q0WW11_ARATH TOCC_ARATH]
   2-Methyl-6-phytylquinol -> delta-Tocopherol  (cytosol)
   Genes: VTE1 [AT4G32770]

7. G-TMT (GAMMA-TOCOPHEROL METHYLTRANSFERASE)
   S-Adenosyl-L-methionine + delta-Tocopherol -> S-Adenosyl-L-homocysteine + beta-Tocopherol  (cytosol)
   Genes: G-TMT [AT1G64970]

8. isochorismate synthase 1 (ICS1) / isochorismate mutase
   Chorismate <-> Isochorismate  (cytosol)

9. 2-oxoglutarate decarboxylase/ hydro-lyase/ magnesium ion binding / thiamin pyrophosphate binding
   2-Oxoglutarate_c + Isochorismate -> 2-Succinyl-5-enolpyruvyl-6-hydroxy-3-cyclohexene-1-carboxylate + CO2_c  (cytosol)
   Genes: PHYLLO [AT1G68890]

10. hexaprenyldihydroxybenzoate methyltransferase
   2-Hexaprenyl-3-methyl-5-hydroxy-6-methoxy-1,4-benzoquinone + S-Adenosyl-L-methionine -> S-Adenosyl-L-homocysteine + Ubiquinone_c  (cytosol)

11. trans-cinnamate 4-monooxygenase / cinnamic acid 4-hydroxylase (C4H) (CA4H) / cytochrome P450 73 (CYP73) (CYP73A5)
   H+_c + NADPH + Oxygen_c + trans-Cinnamate -> 4-Coumarate + H2O_c + NADP+  (cytosol)
   Genes: C4H [AT2G30490]

12. 4-coumarate--CoA ligase 1 / 4-coumaroyl-CoA synthase 1 (4CL1)
   4-Coumarate + ATP_c + CoA_c -> AMP_c + Pyrophosphate_c + p-Coumaroyl-CoA  (cytosol)
   Genes: AT1G20480 or 4CL1 [AT1G51680] or ACOS5 [AT1G62940] or 4CL3 [AT1G65060] or 4CL5 [AT3G21230] or 4CL2 [AT3G21240] or AT4G05160

13. naphthoate synthase, putative / dihydroxynaphthoic acid synthetase, putative / DHNA synthetase, putative
   2-Succinylbenzoyl-CoA <-> 1,4-Dihydroxy-2-naphthoyl-CoA + H2O_c  (cytosol)
   Genes: ECHID [AT1G60550]

14. hexaprenyldihydroxybenzoate methyltransferase
   3-Hexaprenyl-4,5-dihydroxybenzoate + S-Adenosyl-L-methionine -> 3-Hexaprenyl-4-hydroxy-5-methoxybenzoate + S-Adenosyl-L-homocysteine  (cytosol)

15. monooxygenase family protein
   2-Hexaprenyl-6-methoxyphenol + Oxygen_c -> 2-Hexaprenyl-6-methoxy-1,4-benzoquinone + H2O_c  (cytosol)
   Genes: CYP98A8 [AT1G74540] or CYP98A9 [AT1G74550] or CYP98A3 [AT2G40890] or AT3G24200 or DWF4 [AT3G50660] or BETA-OHASE 1 [AT4G25700] or BETA-OHASE 2 [AT5G52570]

16. UbiE/COQ5 methyltransferase family
   2-Hexaprenyl-6-methoxy-1,4-benzoquinone + S-Adenosyl-L-methionine -> 2-Hexaprenyl-3-methyl-6-methoxy-1,4-benzoquinone + S-Adenosyl-L-homocysteine  (cytosol)
   Genes: AT1G50000 or PRMT1A [AT2G19670] or DIM1A [AT2G47420] or AT3G13180 or PRMT6 [AT3G20020] or AT3G27180 or PRMT7 [AT4G16570] or PRMT11 [AT4G29510] or AT5G57300 or DIM1B [AT5G66360]

17. UbiE/COQ5 methyltransferase family protein
   2-Octaprenyl-6-methoxy-1,4-benzoquinone + S-Adenosyl-L-methionine -> 2-Octaprenyl-3-methyl-6-methoxy-1,4-benzoquinone + S-Adenosyl-L-homocysteine  (cytosol)
   Genes: AT1G50000 or PRMT1A [AT2G19670] or DIM1A [AT2G47420] or AT3G13180 or PRMT6 [AT3G20020] or AT3G27180 or PRMT7 [AT4G16570] or PRMT11 [AT4G29510] or AT5G57300 or DIM1B [AT5G66360]

18. UbiA prenyltransferase family protein
   4-Hydroxybenzoate + all-trans-Hexaprenyl diphosphate -> 3-Hexaprenyl-4-hydroxybenzoate + Pyrophosphate_c  (cytosol)
   Genes: SPS2 [AT1G17050] or ABC4 [AT1G60600] or SPS1 [AT1G78510] or COS1 [AT2G44050] or COX10 [AT2G44520]

19. UbiA prenyltransferase family protein
   1,4-Dihydroxy-2-naphthoate + Phytyl diphosphate -> 2-Phytyl-1,4-naphthoquinone + CO2_c + Pyrophosphate_c  (cytosol)
   Genes: SPS2 [AT1G17050] or ABC4 [AT1G60600] or SPS1 [AT1G78510] or COS1 [AT2G44050] or COX10 [AT2G44520]

20. UbiE/COQ5 methyltransferase family protein
   2-Phytyl-1,4-naphthoquinone + S-Adenosyl-L-methionine -> Phylloquinone + S-Adenosyl-L-homocysteine  (cytosol)
   Genes: AT1G50000 or PRMT1A [AT2G19670] or DIM1A [AT2G47420] or AT3G13180 or PRMT6 [AT3G20020] or AT3G27180 or PRMT7 [AT4G16570] or PRMT11 [AT4G29510] or AT5G57300 or DIM1B [AT5G66360]

21. VTE1 (VITAMIN E DEFICIENT 1)  [SP:Q0WW11_ARATH TOCC_ARATH]
   2,3-Dimethyl-5-phytylquinol -> gamma-Tocopherol  (cytosol)
   Genes: VTE1 [AT4G32770]

Subsystem: Ubiquinone and other terpenoid-quinone biosynthesis